EColiGenomeScale (ECGS) (anicetdji/metabolic-modelling): Cell Envelope Biosynthesis
Organism: an organism or community that the file does not name
134 reactions.
The model file names no subsystems; reactions are grouped by the subsystem or pathway that their identifiers have in BiGG, VMH, KEGG or MetaCyc, so a group may be only a fragment of its pathway.

reaction | equation | compartment | EC | gene rule | PMID
3-oxoacyl-[acyl-carrier-protein] reductase (n-C4:0) | Acetoacetyl-ACP + H+ + Nicotinamideadeninedinucleotidephosphate-reduced <-> (3R)-3-Hydroxyacyl-[acyl-carrierprotein] + Nicotinamideadeninedinucleotidephosphate | cytosol | 1.1.1.100 | - | -
3-hydroxyacyl-[acyl-carrier-protein] dehydratase (n-C4:0) | (3R)-3-Hydroxyacyl-[acyl-carrierprotein] -> But-2-enoyl-[acyl-carrierprotein] + H2O | cytosol | 4.2.1.58 | - | -
Enoyl-[acyl-carrier-protein] reductase (NADH) (n-C4:0) | But-2-enoyl-[acyl-carrierprotein] + H+ + Nicotinamideadeninedinucleotide-reduced -> Butyryl-ACP(n-C4:0ACP) + Nicotinamideadeninedinucleotide | cytosol | 2.3.1.- | - | -
3-oxoacyl-[acyl-carrier-protein] synthase (n-C6:0) | Butyryl-ACP(n-C4:0ACP) + H+ + Malonyl-[acyl-carrierprotein] -> 3-Oxohexanoyl-[acyl-carrierprotein] + acylcarrierprotein + CO2 | cytosol | 2.3.1.86 | - | -
3-oxoacyl-[acyl-carrier-protein] reductase (n-C6:0) | 3-Oxohexanoyl-[acyl-carrierprotein] + H+ + Nicotinamideadeninedinucleotidephosphate-reduced <-> (R)-3-Hydroxyhexanoyl-[acyl-carrierprotein] + Nicotinamideadeninedinucleotidephosphate | cytosol | 1.1.1.100, 2.3.1.-, 2.3.1.85 | - | -
3-hydroxyacyl-[acyl-carrier-protein] dehydratase (n-C6:0) | (R)-3-Hydroxyhexanoyl-[acyl-carrierprotein] -> H2O + trans-Hex-2-enoyl-[acyl-carrierprotein] | cytosol | 2.3.1.-, 2.3.1.85, 2.3.1.86 | - | -
Enoyl-[acyl-carrier-protein] reductase (NADH) (n-C6:0) | H+ + Nicotinamideadeninedinucleotide-reduced + trans-Hex-2-enoyl-[acyl-carrierprotein] -> Hexanoyl-ACP(n-C6:0ACP) + Nicotinamideadeninedinucleotide | cytosol | 2.3.1.- | - | -
3-oxoacyl-[acyl-carrier-protein] synthase (n-C8:0) | H+ + Hexanoyl-ACP(n-C6:0ACP) + Malonyl-[acyl-carrierprotein] -> 3-Oxooctanoyl-[acyl-carrierprotein] + acylcarrierprotein + CO2 | cytosol | 2.3.1.86 | - | -
3-oxoacyl-[acyl-carrier-protein] reductase (n-C8:0) | 3-Oxooctanoyl-[acyl-carrierprotein] + H+ + Nicotinamideadeninedinucleotidephosphate-reduced <-> (R)-3-Hydroxyoctanoyl-[acyl-carrierprotein] + Nicotinamideadeninedinucleotidephosphate | cytosol | 1.1.1.100, 2.3.1.-, 2.3.1.85 | - | -
3-hydroxyacyl-[acyl-carrier-protein] dehydratase (n-C8:0) | (R)-3-Hydroxyoctanoyl-[acyl-carrierprotein] -> H2O + trans-Oct-2-enoyl-[acyl-carrierprotein] | cytosol | 2.3.1.-, 2.3.1.85, 2.3.1.86 | - | -
Enoyl-[acyl-carrier-protein] reductase (NADH) (n-C8:0) | H+ + Nicotinamideadeninedinucleotide-reduced + trans-Oct-2-enoyl-[acyl-carrierprotein] -> Nicotinamideadeninedinucleotide + Octanoyl-ACP(n-C8:0ACP) | cytosol | 2.3.1.- | - | -
UDP-N-acetyl-D-mannosamine oxidoreductase | H2O + 2 Nicotinamideadeninedinucleotide + UDP-N-acetyl-D-mannosamine -> 3 H+ + 2 Nicotinamideadeninedinucleotide-reduced + UDP-N-acetyl-D-mannosaminouronate | cytosol | 1.1.1.336 | - | -
Enoyl-[acyl-carrier-protein] reductase (NADH) (n-C10:0) | H+ + Nicotinamideadeninedinucleotide-reduced + trans-Dec-2-enoyl-[acyl-carrierprotein] -> Decanoyl-ACP(n-C10:0ACP) + Nicotinamideadeninedinucleotide | cytosol | 2.3.1.- | - | -
3-oxoacyl-[acyl-carrier-protein] synthase (n-C12:0) | Decanoyl-ACP(n-C10:0ACP) + H+ + Malonyl-[acyl-carrierprotein] -> 3-Oxododecanoyl-[acyl-carrierprotein] + acylcarrierprotein + CO2 | cytosol | 2.3.1.86 | - | -
3-oxoacyl-[acyl-carrier-protein] reductase (n-C12:0) | 3-Oxododecanoyl-[acyl-carrierprotein] + H+ + Nicotinamideadeninedinucleotidephosphate-reduced <-> (R)-3-Hydroxydodecanoyl-[acyl-carrierprotein] + Nicotinamideadeninedinucleotidephosphate | cytosol | 1.1.1.100, 2.3.1.-, 2.3.1.85 | - | -
3-hydroxyacyl-[acyl-carrier-protein] dehydratase (n-C12:0) | (R)-3-Hydroxydodecanoyl-[acyl-carrierprotein] -> H2O + trans-Dodec-2-enoyl-[acyl-carrierprotein] | cytosol | 2.3.1.-, 2.3.1.85, 2.3.1.86 | - | -
Enoyl-[acyl-carrier-protein] reductase (NADH) (n-C12:0) | H+ + Nicotinamideadeninedinucleotide-reduced + trans-Dodec-2-enoyl-[acyl-carrierprotein] -> Dodecanoyl-ACP(n-C12:0ACP) + Nicotinamideadeninedinucleotide | cytosol | 2.3.1.- | - | -
3-oxoacyl-[acyl-carrier-protein] synthase (n-C14:0) | Dodecanoyl-ACP(n-C12:0ACP) + H+ + Malonyl-[acyl-carrierprotein] -> 3-Oxotetradecanoyl-[acyl-carrierprotein] + acylcarrierprotein + CO2 | cytosol | 2.3.1.86 | - | -
3-oxoacyl-[acyl-carrier-protein] reductase (n-C14:0) | 3-Oxotetradecanoyl-[acyl-carrierprotein] + H+ + Nicotinamideadeninedinucleotidephosphate-reduced <-> (R)-3-Hydroxytetradecanoyl-[acyl-carrierprotein] + Nicotinamideadeninedinucleotidephosphate | cytosol | 1.1.1.100, 2.3.1.-, 2.3.1.85 | - | -
3-hydroxyacyl-[acyl-carrier-protein] dehydratase (n-C14:0) | (R)-3-Hydroxytetradecanoyl-[acyl-carrierprotein] -> H2O + trans-Tetradec-2-enoyl-[acyl-carrierprotein] | cytosol | 2.3.1.-, 2.3.1.85, 2.3.1.86 | - | -
Enoyl-[acyl-carrier-protein] reductase (NADH) (n-C14:0) | H+ + Nicotinamideadeninedinucleotide-reduced + trans-Tetradec-2-enoyl-[acyl-carrierprotein] -> Myristoyl-ACP(n-C14:0ACP) + Nicotinamideadeninedinucleotide | cytosol | 2.3.1.- | - | -
3-oxoacyl-[acyl-carrier-protein] synthase (n-C16:0) | H+ + Malonyl-[acyl-carrierprotein] + Myristoyl-ACP(n-C14:0ACP) -> 3-Oxohexadecanoyl-[acyl-carrierprotein] + acylcarrierprotein + CO2 | cytosol | 2.3.1.86 | - | -
3-oxoacyl-[acyl-carrier-protein] reductase (n-C16:0) | 3-Oxohexadecanoyl-[acyl-carrierprotein] + H+ + Nicotinamideadeninedinucleotidephosphate-reduced <-> R-3-hydroxypalmitoyl-[acyl-carrierprotein] + Nicotinamideadeninedinucleotidephosphate | cytosol | 1.1.1.100, 2.3.1.-, 2.3.1.85 | - | -
3-hydroxyacyl-[acyl-carrier-protein] dehydratase (n-C16:0) | R-3-hydroxypalmitoyl-[acyl-carrierprotein] -> H2O + trans-Hexadec-2-enoyl-[acyl-carrierprotein] | cytosol | 2.3.1.-, 2.3.1.85, 2.3.1.86 | - | -
Enoyl-[acyl-carrier-protein] reductase (NADH) (n-C16:0) | H+ + Nicotinamideadeninedinucleotide-reduced + trans-Hexadec-2-enoyl-[acyl-carrierprotein] -> Nicotinamideadeninedinucleotide + Palmitoyl-ACP(n-C16:0ACP) | cytosol | 1.3.1.9 | - | -
UDPglucose 6-dehydrogenase | H2O + 2 Nicotinamideadeninedinucleotide + UDPglucose -> 3 H+ + 2 Nicotinamideadeninedinucleotide-reduced + UDP-D-glucuronate | cytosol | 1.1.1.22 | - | -
Enoyl-[acyl-carrier-protein] reductase (NADH) (n-C12:1) | H+ + Nicotinamideadeninedinucleotide-reduced + trans-3-cis-5-dodecenoyl-[acyl-carrierprotein] -> cis-dodec-5-enoyl-[acyl-carrierprotein](n-C12:1) + Nicotinamideadeninedinucleotide | cytosol | 1.3.1.9 | - | -
3-oxoacyl-[acyl-carrier-protein] synthase (n-C14:1) | cis-dodec-5-enoyl-[acyl-carrierprotein](n-C12:1) + H+ + Malonyl-[acyl-carrierprotein] -> 3-oxo-cis-myristol-7-eoyl-[acyl-carrierprotein] + acylcarrierprotein + CO2 | cytosol | 2.3.1.41 | - | -
3-oxoacyl-[acyl-carrier-protein] reductase (n-C14:1) | 3-oxo-cis-myristol-7-eoyl-[acyl-carrierprotein] + H+ + Nicotinamideadeninedinucleotidephosphate-reduced -> (R)-3-hydroxy-cis-myristol-7-eoyl-[acyl-carrierprotein] + Nicotinamideadeninedinucleotidephosphate | cytosol | 1.1.1.100 | - | -
3-hydroxyacyl-[acyl-carrier-protein] dehydratase (n-C14:1) | (R)-3-hydroxy-cis-myristol-7-eoyl-[acyl-carrierprotein] -> H2O + trans-3-cis-7-myristoleoyl-[acyl-carrierprotein] | cytosol | 4.2.1.61 | - | -
Enoyl-[acyl-carrier-protein] reductase (NADH) (n-C14:1) | H+ + Nicotinamideadeninedinucleotide-reduced + trans-3-cis-7-myristoleoyl-[acyl-carrierprotein] -> Nicotinamideadeninedinucleotide + cis-tetradec-7-enoyl-[acyl-carrierprotein](n-C14:1) | cytosol | 1.3.1.9 | - | -
3-oxoacyl-[acyl-carrier-protein] synthase (n-C16:1) | H+ + Malonyl-[acyl-carrierprotein] + cis-tetradec-7-enoyl-[acyl-carrierprotein](n-C14:1) -> 3-oxo-cis-palm-9-eoyl-[acyl-carrierprotein] + acylcarrierprotein + CO2 | cytosol | 2.3.1.41 | - | -
3-oxoacyl-[acyl-carrier-protein] reductase (n-C16:1) | 3-oxo-cis-palm-9-eoyl-[acyl-carrierprotein] + H+ + Nicotinamideadeninedinucleotidephosphate-reduced -> (R)-3-hydroxy-cis-palm-9-eoyl-[acyl-carrierprotein] + Nicotinamideadeninedinucleotidephosphate | cytosol | 1.1.1.100 | - | -
3-hydroxyacyl-[acyl-carrier-protein] dehydratase (n-C16:1) | (R)-3-hydroxy-cis-palm-9-eoyl-[acyl-carrierprotein] -> H2O + trans-3-cis-9-palmitoleoyl-[acyl-carrierprotein] | cytosol | 4.2.1.61 | - | -
Enoyl-[acyl-carrier-protein] reductase (NADH) (n-C16:1) | H+ + Nicotinamideadeninedinucleotide-reduced + trans-3-cis-9-palmitoleoyl-[acyl-carrierprotein] -> cis-hexadec-9-enoyl-[acyl-carrierprotein](n-C16:1) + Nicotinamideadeninedinucleotide | cytosol | 1.3.1.9 | - | -
3-oxoacyl-[acyl-carrier-protein] synthase (n-C18:1) | H+ + cis-hexadec-9-enoyl-[acyl-carrierprotein](n-C16:1) + Malonyl-[acyl-carrierprotein] -> 3-oxo-cis-vacc-11-enoyl-[acyl-carrierprotein] + acylcarrierprotein + CO2 | cytosol | 2.3.1.179 | - | -
3-oxoacyl-[acyl-carrier-protein] reductase (n-C18:1) | 3-oxo-cis-vacc-11-enoyl-[acyl-carrierprotein] + H+ + Nicotinamideadeninedinucleotidephosphate-reduced -> (R)-3-hydroxy-cis-vacc-11-enoyl-[acyl-carrierprotein] + Nicotinamideadeninedinucleotidephosphate | cytosol | 1.1.1.100 | - | -
3-hydroxyacyl-[acyl-carrier-protein] dehydratase (n-C18:1) | (R)-3-hydroxy-cis-vacc-11-enoyl-[acyl-carrierprotein] -> H2O + trans-3-cis-11-vacceoyl-[acyl-carrierprotein] | cytosol | 4.2.1.61 | - | -
Enoyl-[acyl-carrier-protein] reductase (NADH) (n-C18:1) | H+ + Nicotinamideadeninedinucleotide-reduced + trans-3-cis-11-vacceoyl-[acyl-carrierprotein] -> Nicotinamideadeninedinucleotide + cis-octadec-11-enoyl-[acyl-carrierprotein](n-C18:1) | cytosol | 1.3.1.9 | - | -
Enoyl-[acyl-carrier-protein] reductase (NADPH) (n-C18:1) | H+ + Nicotinamideadeninedinucleotidephosphate-reduced + trans-3-cis-11-vacceoyl-[acyl-carrierprotein] -> Nicotinamideadeninedinucleotidephosphate + cis-octadec-11-enoyl-[acyl-carrierprotein](n-C18:1) | cytosol | 1.3.1.10 | - | -
3-oxoacyl-[acyl-carrier-protein] reductase (n-C10:0) | 3-Oxodecanoyl-[acyl-carrierprotein] + H+ + Nicotinamideadeninedinucleotidephosphate-reduced <-> (R)-3-Hydroxydecanoyl-[acyl-carrierprotein] + Nicotinamideadeninedinucleotidephosphate | cytosol | 1.1.1.100, 2.3.1.-, 2.3.1.85 | - | -
3-hydroxyacyl-[acyl-carrier-protein] dehydratase (n-C10:0) | (R)-3-Hydroxydecanoyl-[acyl-carrierprotein] -> H2O + trans-Dec-2-enoyl-[acyl-carrierprotein] | cytosol | 2.3.1.-, 2.3.1.85, 2.3.1.86 | - | -
Enoyl-[acyl-carrier-protein] reductase (NADPH) (n-C10:0) | H+ + Nicotinamideadeninedinucleotidephosphate-reduced + trans-Dec-2-enoyl-[acyl-carrierprotein] -> Decanoyl-ACP(n-C10:0ACP) + Nicotinamideadeninedinucleotidephosphate | cytosol | 2.3.1.86 | - | -
Fatty-acyl-ACP hydrolase | Decanoyl-ACP(n-C10:0ACP) + H2O -> acylcarrierprotein + Decanoate(n-C10:0) + H+ | cytosol | 3.1.2.21 | - | -
Acyl-[acyl-carrier-protein] synthetase (n-C14:0) | acylcarrierprotein + ATP + tetradecanoate(n-C14:0) -> AMP + Myristoyl-ACP(n-C14:0ACP) + Diphosphate | cytosol | 6.2.1.20 | - | -
Fatty-acyl-ACP hydrolase | H2O + Myristoyl-ACP(n-C14:0ACP) -> acylcarrierprotein + H+ + tetradecanoate(n-C14:0) | cytosol | 3.1.2.14 | - | -
Acyl-[acyl-carrier-protein] synthetase  (n-C14:1) | acylcarrierprotein + ATP + tetradecenoate(n-C14:1) -> AMP + Diphosphate + cis-tetradec-7-enoyl-[acyl-carrierprotein](n-C14:1) | cytosol | 6.2.1.20 | - | -
Fatty-acyl-ACP hydrolase | H2O + cis-tetradec-7-enoyl-[acyl-carrierprotein](n-C14:1) -> acylcarrierprotein + H+ + tetradecenoate(n-C14:1) | cytosol | 3.1.2.14 | - | -
Acyl-[acyl-carrier-protein] synthetase  (n-C16:0) | acylcarrierprotein + ATP + Hexadecanoate(n-C16:0) -> AMP + Palmitoyl-ACP(n-C16:0ACP) + Diphosphate | cytosol | 6.2.1.20 | - | -
3-oxoacyl-[acyl-carrier-protein] synthase (n-C18:0) | H+ + Malonyl-[acyl-carrierprotein] + Palmitoyl-ACP(n-C16:0ACP) -> 3-Oxooctadecanoyl-[acyl-carrierprotein] + acylcarrierprotein + CO2 | cytosol | 2.3.1.41 | - | -
3-oxoacyl-[acyl-carrier-protein] reductase (n-C18:0) | 3-Oxooctadecanoyl-[acyl-carrierprotein] + H+ + Nicotinamideadeninedinucleotidephosphate-reduced <-> (R)-3-Hydroxyoctadecanoyl-[acyl-carrierprotein] + Nicotinamideadeninedinucleotidephosphate | cytosol | 1.1.1.100 | - | -
3-hydroxyacyl-[acyl-carrier-protein] dehydratase (n-C18:0) | (R)-3-Hydroxyoctadecanoyl-[acyl-carrierprotein] -> H2O + trans-octadec-2-enoyl-[acyl-carrierprotein] | cytosol | 2.3.1.-, 4.2.1.-, 4.2.1.61 | - | -
Enoyl-[acyl-carrier-protein] reductase (NADH) (n-C18:0) | H+ + Nicotinamideadeninedinucleotide-reduced + trans-octadec-2-enoyl-[acyl-carrierprotein] -> Nicotinamideadeninedinucleotide + Octadecanoyl-ACP(n-C18:0ACP) | cytosol | 1.3.1.9 | - | -
Enoyl-[acyl-carrier-protein] reductase (NADPH) (n-C18:0) | H+ + Nicotinamideadeninedinucleotidephosphate-reduced + trans-octadec-2-enoyl-[acyl-carrierprotein] -> Nicotinamideadeninedinucleotidephosphate + Octadecanoyl-ACP(n-C18:0ACP) | cytosol | 1.3.1.10 | - | -
Acyl-[acyl-carrier-protein] synthetase  (n-C16:1) | acylcarrierprotein + ATP + Hexadecenoate(n-C16:1) -> AMP + cis-hexadec-9-enoyl-[acyl-carrierprotein](n-C16:1) + Diphosphate | cytosol | - | - | -
Fatty-acyl-ACP hydrolase | H2O + cis-hexadec-9-enoyl-[acyl-carrierprotein](n-C16:1) -> acylcarrierprotein + H+ + Hexadecenoate(n-C16:1) | cytosol | 3.1.2.14 | - | -
Acyl-[acyl-carrier-protein] synthetase  (n-C18:1) | acylcarrierprotein + ATP + octadecenoate(n-C18:1) -> AMP + cis-octadec-11-enoyl-[acyl-carrierprotein](n-C18:1) + Diphosphate | cytosol | - | - | -
Acyl-[acyl-carrier-protein] synthetase  (n-C18:0) | acylcarrierprotein + ATP + octadecanoate(n-C18:0) -> AMP + Octadecanoyl-ACP(n-C18:0ACP) + Diphosphate | cytosol | 6.2.1.20 | - | -
Acyl-[acyl-carrier-protein] synthetase  (n-C12:0) | acylcarrierprotein + ATP + Dodecanoate(n-C12:0) -> AMP + Dodecanoyl-ACP(n-C12:0ACP) + Diphosphate | cytosol | 6.2.1. | - | -
Fatty-acyl-ACP hydrolase | Dodecanoyl-ACP(n-C12:0ACP) + H2O -> acylcarrierprotein + Dodecanoate(n-C12:0) + H+ | cytosol | 3.1.2.21 | - | -
Acyl-[acyl-carrier-protein] synthetase  (n-C10:0) | acylcarrierprotein + ATP + Decanoate(n-C10:0) -> AMP + Decanoyl-ACP(n-C10:0ACP) + Diphosphate | cytosol | 6.2.1.20 | - | -
Acyl-[acyl-carrier-protein] synthetase  (n-C8:0) | acylcarrierprotein + ATP + octanoate(n-C8:0) -> AMP + Octanoyl-ACP(n-C8:0ACP) + Diphosphate | cytosol | 6.2.1. | - | -
3-oxoacyl-[acyl-carrier-protein] synthase (n-C10:0) | H+ + Malonyl-[acyl-carrierprotein] + Octanoyl-ACP(n-C8:0ACP) -> 3-Oxodecanoyl-[acyl-carrierprotein] + acylcarrierprotein + CO2 | cytosol | 2.3.1.86 | - | -
Fatty-acyl-ACP hydrolase | H2O + Octanoyl-ACP(n-C8:0ACP) -> acylcarrierprotein + H+ + octanoate(n-C8:0) | cytosol | 3.1.2.21 | - | -
Fatty-acyl-ACP hydrolase | H2O + Palmitoyl-ACP(n-C16:0ACP) -> acylcarrierprotein + H+ + Hexadecanoate(n-C16:0) | cytosol | 3.1.2.14 | - | -
Trans-2-decenoyl-ACP isomerase | trans-Dec-2-enoyl-[acyl-carrierprotein] <-> cis-dec-3-enoyl-[acyl-carrierprotein](n-C10:1) | cytosol | - | - | -
3-oxoacyl-[acyl-carrier-protein] synthase (n-C12:1) | cis-dec-3-enoyl-[acyl-carrierprotein](n-C10:1) + H+ + Malonyl-[acyl-carrierprotein] -> 3-oxo-cis-dodec-5-enoyl-[acyl-carrierprotein] + acylcarrierprotein + CO2 | cytosol | 2.3.1.41 | - | -
3-oxoacyl-[acyl-carrier-protein] reductase (n-C12:1) | 3-oxo-cis-dodec-5-enoyl-[acyl-carrierprotein] + H+ + Nicotinamideadeninedinucleotidephosphate-reduced -> (R)-3-hydroxy-cis-dodec-5-enoyl-[acyl-carrierprotein] + Nicotinamideadeninedinucleotidephosphate | cytosol | 1.1.1.100 | - | -
3-hydroxyacyl-[acyl-carrier-protein] dehydratase (n-C12:1) | (R)-3-hydroxy-cis-dodec-5-enoyl-[acyl-carrierprotein] -> H2O + trans-3-cis-5-dodecenoyl-[acyl-carrierprotein] | cytosol | 4.2.1.61 | - | -
Enoyl-[acyl-carrier-protein] reductase (NADPH) (n-C12:1) | H+ + Nicotinamideadeninedinucleotidephosphate-reduced + trans-3-cis-5-dodecenoyl-[acyl-carrierprotein] -> cis-dodec-5-enoyl-[acyl-carrierprotein](n-C12:1) + Nicotinamideadeninedinucleotidephosphate | cytosol | 1.3.1.10 | - | -
Enoyl-[acyl-carrier-protein] reductase (NADPH) (n-C16:1) | H+ + Nicotinamideadeninedinucleotidephosphate-reduced + trans-3-cis-9-palmitoleoyl-[acyl-carrierprotein] -> cis-hexadec-9-enoyl-[acyl-carrierprotein](n-C16:1) + Nicotinamideadeninedinucleotidephosphate | cytosol | 1.3.1.10 | - | -
Enoyl-[acyl-carrier-protein] reductase (NADPH) (n-C14:1) | H+ + Nicotinamideadeninedinucleotidephosphate-reduced + trans-3-cis-7-myristoleoyl-[acyl-carrierprotein] -> Nicotinamideadeninedinucleotidephosphate + cis-tetradec-7-enoyl-[acyl-carrierprotein](n-C14:1) | cytosol | 1.3.1.10 | - | -
Enoyl-[acyl-carrier-protein] reductase (NADPH) (n-C16:0) | H+ + Nicotinamideadeninedinucleotidephosphate-reduced + trans-Hexadec-2-enoyl-[acyl-carrierprotein] -> Nicotinamideadeninedinucleotidephosphate + Palmitoyl-ACP(n-C16:0ACP) | cytosol | 1.3.1.10 | - | -
Enoyl-[acyl-carrier-protein] reductase (NADPH) (n-C14:0) | H+ + Nicotinamideadeninedinucleotidephosphate-reduced + trans-Tetradec-2-enoyl-[acyl-carrierprotein] -> Myristoyl-ACP(n-C14:0ACP) + Nicotinamideadeninedinucleotidephosphate | cytosol | 2.3.1.86 | - | -
Enoyl-[acyl-carrier-protein] reductase (NADPH) (n-C12:0) | H+ + Nicotinamideadeninedinucleotidephosphate-reduced + trans-Dodec-2-enoyl-[acyl-carrierprotein] -> Dodecanoyl-ACP(n-C12:0ACP) + Nicotinamideadeninedinucleotidephosphate | cytosol | 2.3.1.86 | - | -
UDP-N-acetyl-D-mannosaminuronic acid transferase | UDP-N-acetyl-D-mannosaminouronate + UndecaprenyldiphosphoN-acetyl-glucosamine -> H+ + UDP + Undecaprenyl-diphospho-N-acetylglucosamine-N-acetylmannosaminuronate | cytosol | 2.4.1.180 | - | -
DTDP-N-4-acetamido-4,6-dideoxy-D-galactose transferase | dTDP-4-acetamido-4,6-dideoxy-D-galactose + Undecaprenyl-diphospho-N-acetylglucosamine-N-acetylmannosaminuronate -> dTDP + H+ + Undecaprenyl-diphosphoN-acetylglucosamine-N-acetylmannosaminuronate-N-acetamido-4,6-dideoxy-D-galactose | cytosol | 2.4.1.325 | - | -
Enoyl-[acyl-carrier-protein] reductase (NADPH) (n-C8:0) | H+ + Nicotinamideadeninedinucleotidephosphate-reduced + trans-Oct-2-enoyl-[acyl-carrierprotein] -> Nicotinamideadeninedinucleotidephosphate + Octanoyl-ACP(n-C8:0ACP) | cytosol | 2.3.1.86 | - | -
Enoyl-[acyl-carrier-protein] reductase (NADPH) (n-C6:0) | H+ + Nicotinamideadeninedinucleotidephosphate-reduced + trans-Hex-2-enoyl-[acyl-carrierprotein] -> Hexanoyl-ACP(n-C6:0ACP) + Nicotinamideadeninedinucleotidephosphate | cytosol | 2.3.1.86 | - | -
Enoyl-[acyl-carrier-protein] reductase (NADPH) (n-C4:0) | But-2-enoyl-[acyl-carrierprotein] + H+ + Nicotinamideadeninedinucleotidephosphate-reduced -> Butyryl-ACP(n-C4:0ACP) + Nicotinamideadeninedinucleotidephosphate | cytosol | 2.3.1.86 | - | -
D-alanine-D-alanine ligase (reversible) | 2 D-Alanine + ATP <-> ADP + D-Alanyl-D-alanine + H+ + Phosphate | cytosol | 6.3.2.4 | - | -
UDP-N-acetylmuramoyl-L-alanyl-D-glutamyl-meso-2,6-diaminopimeloyl-D-alanyl-D-alanine synthetase | D-Alanyl-D-alanine + ATP + UDP-N-acetylmuramoyl-L-alanyl-D-gamma-glutamyl-meso-2,6-diaminopimelate -> ADP + H+ + Phosphate + UDP-N-acetylmuramoyl-L-alanyl-D-glutamyl-meso-2,6-diaminopimeloyl-D-alanyl-D-alanine | cytosol | 6.3.2.10 | - | -
Phospho-N-acetylmuramoyl-pentapeptide-transferase (meso-2,6-diaminopimelate) | Undecaprenylphosphate + UDP-N-acetylmuramoyl-L-alanyl-D-glutamyl-meso-2,6-diaminopimeloyl-D-alanyl-D-alanine -> Undecaprenyl-diphospho-N-acetylmuramoyl-L-alanyl-D-glutamyl-meso-2,6-diaminopimeloyl-D-alanyl-D-alanine + UMP | cytosol | 2.7.8.13 | - | -
UDP-N-acetylglucosamine-N-acetylmuramyl-(pentapeptide)pyrophosphoryl-undecaprenol N-acetylglucosamine transferase | UDP-N-acetyl-D-glucosamine + Undecaprenyl-diphospho-N-acetylmuramoyl-L-alanyl-D-glutamyl-meso-2,6-diaminopimeloyl-D-alanyl-D-alanine -> H+ + Undecaprenyl-diphospho-N-acetylmuramoyl-(N-acetylglucosamine)-L-ala-D-glu-meso-2,6-diaminopimeloyl-D-ala-D-ala + UDP | cytosol | 2.4.1.227 | - | -
Ethanolamine ammonia-lyase | Ethanolamine -> Acetaldehyde + Ammonium | cytosol | 4.3.1.7 | - | -
Glucosamine-1-phosphate N-acetyltransferase | Acetyl-CoA + D-Glucosamine1-phosphate -> N-Acetyl-D-glucosamine1-phosphate + CoenzymeA + H+ | cytosol | 2.3.1.157, 2.3.1.4 | - | -
UDP-N-acetylglucosamine diphosphorylase | N-Acetyl-D-glucosamine1-phosphate + H+ + UTP -> Diphosphate + UDP-N-acetyl-D-glucosamine | cytosol | 2.7.7.23 | - | -
UDP-N-acetylglucosamine:undecaprenylphosphate N-acetylglucosamine -1-phosphate transferase | UDP-N-acetyl-D-glucosamine + Undecaprenylphosphate -> UMP + UndecaprenyldiphosphoN-acetyl-glucosamine | cytosol | - | - | -
UDP-N-acetylglucosamine 2-epimerase | UDP-N-acetyl-D-glucosamine <-> UDP-N-acetyl-D-mannosamine | cytosol | 5.1.3.14 | - | -
UDP-N-acetylglucosamine 1-carboxyvinyltransferase | Phosphoenolpyruvate + UDP-N-acetyl-D-glucosamine -> Phosphate + UDP-N-acetyl-3-O-(1-carboxyvinyl)-D-glucosamine | cytosol | 2.5.1.7 | - | -
UDP-N-acetylenolpyruvoylglucosamine reductase | H+ + Nicotinamideadeninedinucleotidephosphate-reduced + UDP-N-acetyl-3-O-(1-carboxyvinyl)-D-glucosamine -> Nicotinamideadeninedinucleotidephosphate + UDP-N-acetylmuramate | cytosol | 1.3.1.98 | - | -
UDP-N-acetylmuramoyl-L-alanine synthetase | L-Alanine + ATP + UDP-N-acetylmuramate -> ADP + H+ + Phosphate + UDP-N-acetylmuramoyl-L-alanine | cytosol | 6.3.2.8 | - | -
UDP-N-acetylmuramoyl-L-alanyl-D-glutamate synthetase | ATP + D-Glutamate + UDP-N-acetylmuramoyl-L-alanine -> ADP + H+ + Phosphate + UDP-N-acetylmuramoyl-L-alanyl-D-glutamate | cytosol | 6.3.2.9 | - | -
UDP-N-acetylmuramoyl-L-alanyl-D-glutamyl-meso-2,6-diaminopimelate synthetase | meso-2,6-Diaminoheptanedioate + ATP + UDP-N-acetylmuramoyl-L-alanyl-D-glutamate -> ADP + H+ + Phosphate + UDP-N-acetylmuramoyl-L-alanyl-D-gamma-glutamyl-meso-2,6-diaminopimelate | cytosol | 6.3.2.13 | - | -
Fatty-acid-CoA ligase (decanoate transport via vectoral Co-A coupling) | ATP [cytosol] + CoenzymeA [cytosol] + Decanoate(n-C10:0) [periplasm] + H+ [periplasm] -> AMP [cytosol] + Decanoyl-CoA(n-C10:0CoA) [cytosol] + H+ [cytosol] + Diphosphate [cytosol] | several | - | - | -
Fatty-acid-CoA thioesterase (decanoate) | Decanoyl-CoA(n-C10:0CoA) + H2O -> CoenzymeA + Decanoate(n-C10:0) + H+ | cytosol | 3.1.2.2 | - | -
Fatty-acid-CoA ligase (dodecanoate transport via vectoral Co-A coupling) | ATP [cytosol] + CoenzymeA [cytosol] + Dodecanoate(n-C12:0) [periplasm] + H+ [periplasm] -> AMP [cytosol] + Dodecanoyl-CoA(n-C12:0CoA) [cytosol] + H+ [cytosol] + Diphosphate [cytosol] | several | - | - | -
Fatty-acid-CoA thioesterase (dodecanoate) | Dodecanoyl-CoA(n-C12:0CoA) + H2O -> CoenzymeA + Dodecanoate(n-C12:0) + H+ | cytosol | 3.1.2.2 | - | -
Fatty-acid-CoA ligase (tetradecanoate transport via vectoral Co-A coupling) | ATP [cytosol] + CoenzymeA [cytosol] + H+ [periplasm] + tetradecanoate(n-C14:0) [periplasm] -> AMP [cytosol] + H+ [cytosol] + Diphosphate [cytosol] + Tetradecanoyl-CoA(n-C14:0CoA) [cytosol] | several | - | - | -
Fatty-acid-CoA thioesterase (tetradecanoate) | H2O + Tetradecanoyl-CoA(n-C14:0CoA) -> CoenzymeA + H+ + tetradecanoate(n-C14:0) | cytosol | 3.1.2.2 | - | -
Fatty-acid-CoA ligase (tetradecenoate transport via vectoral Co-A coupling) | ATP [cytosol] + CoenzymeA [cytosol] + H+ [periplasm] + tetradecenoate(n-C14:1) [periplasm] -> AMP [cytosol] + H+ [cytosol] + Diphosphate [cytosol] + Tetradecenoyl-CoA(n-C14:1CoA) [cytosol] | several | - | - | -
Fatty-acid-CoA thioesterase (tetradecenoate) | H2O + Tetradecenoyl-CoA(n-C14:1CoA) -> CoenzymeA + H+ + tetradecenoate(n-C14:1) | cytosol | - | - | -
Fatty-acid-CoA ligase (hexadecanoate transport via vectoral Co-A coupling) | ATP [cytosol] + CoenzymeA [cytosol] + H+ [periplasm] + Hexadecanoate(n-C16:0) [periplasm] -> AMP [cytosol] + H+ [cytosol] + Palmitoyl-CoA(n-C16:0CoA) [cytosol] + Diphosphate [cytosol] | several | - | - | -
Fatty-acid-CoA thioesterase (hexadecanoate) | H2O + Palmitoyl-CoA(n-C16:0CoA) -> CoenzymeA + H+ + Hexadecanoate(n-C16:0) | cytosol | 3.1.2.2, 3.1.2.22 | - | -
Fatty-acid-CoA ligase (hexadecenoate transport via vectoral Co-A coupling) | ATP [cytosol] + CoenzymeA [cytosol] + H+ [periplasm] + Hexadecenoate(n-C16:1) [periplasm] -> AMP [cytosol] + H+ [cytosol] + Hexadecenoyl-CoA(n-C16:1CoA) [cytosol] + Diphosphate [cytosol] | several | - | - | -
Fatty-acid-CoA thioesterase (hexadecenoate) | H2O + Hexadecenoyl-CoA(n-C16:1CoA) -> CoenzymeA + H+ + Hexadecenoate(n-C16:1) | cytosol | - | - | -
Fatty-acid-CoA ligase (octadecanoate transport via vectoral Co-A coupling) | ATP [cytosol] + CoenzymeA [cytosol] + H+ [periplasm] + octadecanoate(n-C18:0) [periplasm] -> AMP [cytosol] + H+ [cytosol] + Diphosphate [cytosol] + Stearoyl-CoA(n-C18:0CoA) [cytosol] | several | - | - | -
Fatty-acid-CoA thioesterase (octadecanoate) | H2O + Stearoyl-CoA(n-C18:0CoA) -> CoenzymeA + H+ + octadecanoate(n-C18:0) | cytosol | 3.1.2.2 | - | -
Fatty-acid-CoA ligase (octadecenoate transport via vectoral Co-A coupling) | ATP [cytosol] + CoenzymeA [cytosol] + H+ [periplasm] + octadecenoate(n-C18:1) [periplasm] -> AMP [cytosol] + H+ [cytosol] + Octadecenoyl-CoA(n-C18:1CoA) [cytosol] + Diphosphate [cytosol] | several | - | - | -
Fatty-acid-CoA thioesterase (octadecenoate) | H2O + Octadecenoyl-CoA(n-C18:1CoA) -> CoenzymeA + H+ + octadecenoate(n-C18:1) | cytosol | - | - | -
Fatty-acid-CoA ligase (hexanoate transport via vectoral Co-A coupling) | ATP [cytosol] + CoenzymeA [cytosol] + H+ [periplasm] + Hexanoate(n-C6:0) [periplasm] -> AMP [cytosol] + H+ [cytosol] + Hexanoyl-CoA(n-C6:0CoA) [cytosol] + Diphosphate [cytosol] | several | - | - | -
Fatty-acid-CoA thioesterase (hexanoate) | H2O + Hexanoyl-CoA(n-C6:0CoA) -> CoenzymeA + H+ + Hexanoate(n-C6:0) | cytosol | - | - | -
Fatty-acid-CoA ligase (octanoate transport via vectoral Co-A coupling) | ATP [cytosol] + CoenzymeA [cytosol] + H+ [periplasm] + octanoate(n-C8:0) [periplasm] -> AMP [cytosol] + H+ [cytosol] + Octanoyl-CoA(n-C8:0CoA) [cytosol] + Diphosphate [cytosol] | several | - | - | -
Fatty-acid-CoA thioesterase (octanoate) | H2O + Octanoyl-CoA(n-C8:0CoA) -> CoenzymeA + H+ + octanoate(n-C8:0) | cytosol | - | - | -
Glucose-1-phosphate thymidylyltransferase | dTTP + D-Glucose1-phosphate + H+ -> dTDPglucose + Diphosphate | cytosol | 2.7.7.24 | - | -
DTDPglucose 4,6-dehydratase | dTDPglucose -> dTDP-4-dehydro-6-deoxy-D-glucose + H2O | cytosol | 4.2.1.46 | - | -
DTDP-4-amino-4,6-dideoxy-D-glucose transaminase | dTDP-4-dehydro-6-deoxy-D-glucose + L-Glutamate -> 2-Oxoglutarate + dTDP-4-amino-4,6-dideoxy-D-galactose | cytosol | 2.6.1.59 | - | -
DTDP-4-amino-4,6-dideoxy-D-glucose acetyltransferase | Acetyl-CoA + dTDP-4-amino-4,6-dideoxy-D-galactose -> CoenzymeA + dTDP-4-acetamido-4,6-dideoxy-D-galactose + H+ | cytosol | 2.3.1.210 | - | -
DTDP-4-dehydrorhamnose 3,5-epimerase | dTDP-4-dehydro-6-deoxy-D-glucose -> dTDP-4-dehydro-6-deoxy-L-mannose | cytosol | 5.1.3.13 | - | -
DTDP-4-dehydrorhamnose reductase | dTDP-4-dehydro-6-deoxy-L-mannose + H+ + Nicotinamideadeninedinucleotidephosphate-reduced -> dTDP-L-rhamnose + Nicotinamideadeninedinucleotidephosphate | cytosol | 1.1.1.133 | - | -
UTP-glucose-1-phosphate uridylyltransferase (irreversible) | D-Glucose1-phosphate + H+ + UTP -> Diphosphate + UDPglucose | cytosol | 2.7.7.64, 2.7.7.9 | - | -
Glutamine-fructose-6-phosphate transaminase | D-Fructose6-phosphate + L-Glutamine -> D-Glucosamine6-phosphate + L-Glutamate | cytosol | 2.6.1.16 | - | -
Phosphoglucosamine mutase | D-Glucosamine1-phosphate <-> D-Glucosamine6-phosphate | cytosol | 5.4.2.10 | - | -
Glutamate racemase | D-Glutamate <-> L-Glutamate | cytosol | 5.1.1.3 | - | -
Myo-inositol 1-phosphatase | H2O + 1D-myo-Inositol1-phosphate -> myo-Inositol + Phosphate | cytosol | 3.1.3.25 | - | -
Undecaprenyl-diphosphatase | H2O + Undecaprenyldiphosphate -> H+ + Phosphate + Undecaprenylphosphate | cytosol | - | - | -
Undecaprenyl-diphosphatase | H2O + Undecaprenyldiphosphate -> H+ + Phosphate + Undecaprenylphosphate | periplasm | - | - | -
UDPgalactopyranose mutase | UDPgalactose -> UDP-D-galacto-1,4-furanose | cytosol | 5.4.99.9 | - | -
GDP-4-dehydro-6-deoxy-D-mannose epimerase | GDP-4-dehydro-6-deoxy-D-mannose -> GDP-4-oxo-L-fucose | cytosol | 5 | - | -
GDP-4-oxo-L-fucose reductase | GDP-4-oxo-L-fucose + H+ + Nicotinamideadeninedinucleotidephosphate-reduced -> GDP-L-fucose + Nicotinamideadeninedinucleotidephosphate | cytosol | 1.1.1.271 | - | -
GDP-mannose mannosyl hydrolase | GDP-D-mannose + H2O -> GDP + H+ + D-Mannose | cytosol | - | - | -
GDP-mannose phyrophosphatase | GDP-D-mannose + H2O -> GMP + 2 H+ + D-Mannose1-phosphate | cytosol | 3.6.1.-, 3.6.1.21 | - | -
Mannose-1-phosphate guanylyltransferase (GDP) | GDP + H+ + D-Mannose1-phosphate -> GDP-D-mannose + Phosphate | cytosol | 2.7.7.22 | - | -
GDP-D-mannose dehydratase | GDP-D-mannose -> GDP-4-dehydro-6-deoxy-D-mannose + H2O | cytosol | 4.2.1.47 | - | -